Drug metabolism in Streptococcus thermophilus CNRZ1066
Subsystem of AGORA2 Streptococcus thermophilus CNRZ1066, a genome-scale metabolic model of Streptococcus thermophilus CNRZ1066, version 2.01. It holds 5 reactions and 3 genes.

- Chloramphenicol + H+ + NADPH <-> H2O + NADP+ + Nitrosochloramphenicol in the cytosol. Chloramphenicol Microbiota nitroreduction, encoded by 299768.6.1358.peg.
- Clonazepam + 3 H+ + 3 NADPH <-> 7-Aminoclonazepam + 2 H2O + 3 NADP+ in the cytosol. Clonazepam Microbiota nitroreduction, encoded by 299768.6.1358.peg.
- Gemcitabine + H2O + H+ -> 2,2-Difluorodeoxyuridine + Ammonium in the cytosol. Cytidine Deaminase (Gemcitabine), encoded by 299768.6.823.peg.
- H2O + Lactulose -> D-Fructose + D-Galactose in the extracellular space. B-Galactosidase (Lactulose), Extracellular, encoded by 299768.6.1388_8.peg.
- 3 H+ + 3 NADPH + Nitrazepam, Benzalin, Neozepam <-> 7-Amino Nitrozepam + 2 H2O + 3 NADP+ in the cytosol. Nitrazepam Microbiota nitroreduction, encoded by 299768.6.1358.peg.

Genes: 299768.6.1358.peg, 299768.6.823.peg, 299768.6.1388_8.peg